modelKMX_EST (edkerk/pcSecYeastSpecies): Transport (part 56 of 110)
Organism: an organism or community that the file does not name
21473 reactions and 269 genes.
The model file names no subsystems; reactions are grouped by the subsystem or pathway that their identifiers have in BiGG, VMH, KEGG or MetaCyc, so a group may be only a fragment of its pathway.

8956. r_1381_12_fwd_complex_formation
   KLMA_20830_folding [cell envelope] → r 1381 12 fwd complex [cytoplasm]

8957. r_1381_12_rvs_complex_formation
   KLMA_20830_folding [cell envelope] → r 1381 12 rvs complex [cytoplasm]

8958. r_1382_15_fwd_complex_formation
   KLMA_20830_folding [cell envelope] → r 1382 15 fwd complex [cytoplasm]

8959. r_1382_15_rvs_complex_formation
   KLMA_20830_folding [cell envelope] → r 1382 15 rvs complex [cytoplasm]

8960. r_1390_14_fwd_complex_formation
   KLMA_20830_folding [cell envelope] → r 1390 14 fwd complex [cytoplasm]

8961. r_1390_14_rvs_complex_formation
   KLMA_20830_folding [cell envelope] → r 1390 14 rvs complex [cytoplasm]

8962. r_1398_14_fwd_complex_formation
   KLMA_20830_folding [cell envelope] → r 1398 14 fwd complex [cytoplasm]

8963. r_1398_14_rvs_complex_formation
   KLMA_20830_folding [cell envelope] → r 1398 14 rvs complex [cytoplasm]

8964. r_1562_14_fwd_complex_formation
   KLMA_20830_folding [cell envelope] → r 1562 14 fwd complex [cytoplasm]

8965. r_1562_14_rvs_complex_formation
   KLMA_20830_folding [cell envelope] → r 1562 14 rvs complex [cytoplasm]

8966. r_1568_14_fwd_complex_formation
   KLMA_20830_folding [cell envelope] → r 1568 14 fwd complex [cytoplasm]

8967. r_1568_14_rvs_complex_formation
   KLMA_20830_folding [cell envelope] → r 1568 14 rvs complex [cytoplasm]

8968. r_1569_14_fwd_complex_formation
   KLMA_20830_folding [cell envelope] → r 1569 14 fwd complex [cytoplasm]

8969. r_1569_14_rvs_complex_formation
   KLMA_20830_folding [cell envelope] → r 1569 14 rvs complex [cytoplasm]

8970. r_1585_14_fwd_complex_formation
   KLMA_20830_folding [cell envelope] → r 1585 14 fwd complex [cytoplasm]

8971. r_1585_14_rvs_complex_formation
   KLMA_20830_folding [cell envelope] → r 1585 14 rvs complex [cytoplasm]

8972. r_1586_14_fwd_complex_formation
   KLMA_20830_folding [cell envelope] → r 1586 14 fwd complex [cytoplasm]

8973. r_1586_14_rvs_complex_formation
   KLMA_20830_folding [cell envelope] → r 1586 14 rvs complex [cytoplasm]

8974. r_1588_14_fwd_complex_formation
   KLMA_20830_folding [cell envelope] → r 1588 14 fwd complex [cytoplasm]

8975. r_1588_14_rvs_complex_formation
   KLMA_20830_folding [cell envelope] → r 1588 14 rvs complex [cytoplasm]

8976. KLMA_20833 Signal peptidase (KLMA_20833_co_translation_TC_sec_SPC_complex)
   H2O [cytoplasm] + KLMA 20833 translocate 3 [cytoplasm] → KLMA_20833 [endoplasmic reticulum] + KLMA_20833_sp [endoplasmic reticulum]

8977. KLMA_20833_ERNG_NG_OSTC_complex ER N-glycosylation (KLMA_20833_ERNG_NG_sec_OSTC_complex)
   2 Glucose(3)Mannose(9)GlucoseNAc(2)-PP-dolichol [endoplasmic reticulum] + KLMA_20833 [endoplasmic reticulum] → 2 dolichyl phosphate[endoplasmic reticulum] + KLMA_20833_G3M9 [endoplasmic reticulum]

8978. KLMA_20833_export sp to cytosol (KLMA_20833_export_sp_to_c)
   KLMA_20833_sp [endoplasmic reticulum] → KLMA 20833 sp [cytoplasm]

8979. KLMA_20833_M9_Survaliancecplx formation of misfoled protein_Yos9p_Hrd1p_Hrd3p (KLMA_20833_ERADL_sec_Sbh1p_Sss1p_Ssh1p_Cdc48p_Ubx2p_Ufd1p_Npl4p_complex)
   8 Ubiquitin for Transfer [cytoplasm] + KLMA_20833_M9_misf_G5 [endoplasmic reticulum] → 8 Ubiquitin [cytoplasm] + KLMA 20833 M9 misf G6 [cytoplasm]

8980. KLMA 20833 M9 ERAD sec Dsk2p Rad23p Png1p Uba1p complex (KLMA_20833_ERAD7A_sec_Dsk2p_Rad23p_Png1p_Uba1p_complex)
   KLMA 20833 M9 misf G6 [cytoplasm] → 4 N-acetyl-alpha-D-glucosamine 1-phosphate [cytoplasm] + 14 D-mannose [endoplasmic reticulum] + KLMA 20833 misfolding [cytoplasm]

8981. KLMA 20833 M8 GNG G4 mature LDSV Arf1p Sec3p Sec5p Sec6p Sec8p Sec10p Sec15p Exo70p Exo84p Sec4p Chc1p Clc1p (KLMA_20833_LDSV_sec_Arf1p_Sec3p_Sec5p_Sec6p_Sec8p_Sec10p_Sec15p_Exo70p_Exo84p_Sec4p_Chc1p_Clc1p_complex)
   H2O [cytoplasm] + GTP [cytoplasm] + KLMA 20833 M8 GNG G4 mature[Golgi] [Golgi] → H+ [cytoplasm] + phosphate [cytoplasm] + GDP [cytoplasm] + KLMA_20833_folding [cell envelope]

8982. r_1318_10_complex_formation
   KLMA_20833_folding [cell envelope] → r 1318 10 complex [cytoplasm]

8983. r_1319_10_fwd_complex_formation
   KLMA_20833_folding [cell envelope] → r 1319 10 fwd complex [cytoplasm]

8984. r_1319_10_rvs_complex_formation
   KLMA_20833_folding [cell envelope] → r 1319 10 rvs complex [cytoplasm]

8985. r_1327_10_complex_formation
   KLMA_20833_folding [cell envelope] → r 1327 10 complex [cytoplasm]

8986. r_1330_10_complex_formation
   KLMA_20833_folding [cell envelope] → r 1330 10 complex [cytoplasm]

8987. r_1332_5_complex_formation
   KLMA_20833_folding [cell envelope] → r 1332 5 complex [cytoplasm]

8988. r_1342_10_complex_formation
   KLMA_20833_folding [cell envelope] → r 1342 10 complex [cytoplasm]

8989. r_1345_5_complex_formation
   KLMA_20833_folding [cell envelope] → r 1345 5 complex [cytoplasm]

8990. r_1354_10_complex_formation
   KLMA_20833_folding [cell envelope] → r 1354 10 complex [cytoplasm]

8991. r_1356_8_complex_formation
   KLMA_20833_folding [cell envelope] → r 1356 8 complex [cytoplasm]

8992. r_1357_11_complex_formation
   KLMA_20833_folding [cell envelope] → r 1357 11 complex [cytoplasm]

8993. r_1361_10_complex_formation
   KLMA_20833_folding [cell envelope] → r 1361 10 complex [cytoplasm]

8994. r_1363_11_complex_formation
   KLMA_20833_folding [cell envelope] → r 1363 11 complex [cytoplasm]

8995. r_1364_10_complex_formation
   KLMA_20833_folding [cell envelope] → r 1364 10 complex [cytoplasm]

8996. r_1365_10_complex_formation
   KLMA_20833_folding [cell envelope] → r 1365 10 complex [cytoplasm]

8997. r_1367_11_complex_formation
   KLMA_20833_folding [cell envelope] → r 1367 11 complex [cytoplasm]

8998. r_1368_8_complex_formation
   KLMA_20833_folding [cell envelope] → r 1368 8 complex [cytoplasm]

8999. r_1369_10_complex_formation
   KLMA_20833_folding [cell envelope] → r 1369 10 complex [cytoplasm]

9000. r_1371_10_complex_formation
   KLMA_20833_folding [cell envelope] → r 1371 10 complex [cytoplasm]

9001. r_1373_10_complex_formation
   KLMA_20833_folding [cell envelope] → r 1373 10 complex [cytoplasm]

9002. r_1374_10_complex_formation
   KLMA_20833_folding [cell envelope] → r 1374 10 complex [cytoplasm]

9003. r_1375_10_complex_formation
   KLMA_20833_folding [cell envelope] → r 1375 10 complex [cytoplasm]

9004. r_1376_10_complex_formation
   KLMA_20833_folding [cell envelope] → r 1376 10 complex [cytoplasm]

9005. r_1377_11_complex_formation
   KLMA_20833_folding [cell envelope] → r 1377 11 complex [cytoplasm]

9006. r_1378_11_complex_formation
   KLMA_20833_folding [cell envelope] → r 1378 11 complex [cytoplasm]

9007. r_1379_10_complex_formation
   KLMA_20833_folding [cell envelope] → r 1379 10 complex [cytoplasm]

9008. r_1394_2_fwd_complex_formation
   KLMA_20833_folding [cell envelope] → r 1394 2 fwd complex [cytoplasm]

9009. r_1394_2_rvs_complex_formation
   KLMA_20833_folding [cell envelope] → r 1394 2 rvs complex [cytoplasm]

9010. r_1401_10_complex_formation
   KLMA_20833_folding [cell envelope] → r 1401 10 complex [cytoplasm]

9011. r_1402_10_complex_formation
   KLMA_20833_folding [cell envelope] → r 1402 10 complex [cytoplasm]

9012. r_1403_10_complex_formation
   KLMA_20833_folding [cell envelope] → r 1403 10 complex [cytoplasm]

9013. r_1559_10_complex_formation
   KLMA_20833_folding [cell envelope] → r 1559 10 complex [cytoplasm]

9014. r_1560_10_complex_formation
   KLMA_20833_folding [cell envelope] → r 1560 10 complex [cytoplasm]

9015. KLMA_30001 Signal peptidase (KLMA_30001_co_translation_TC_sec_SPC_complex)
   H2O [cytoplasm] + KLMA 30001 translocate 3 [cytoplasm] → KLMA_30001 [endoplasmic reticulum] + KLMA_30001_sp [endoplasmic reticulum]

9016. KLMA_30001_ERNG_NG_OSTC_complex ER N-glycosylation (KLMA_30001_ERNG_NG_sec_OSTC_complex)
   3 Glucose(3)Mannose(9)GlucoseNAc(2)-PP-dolichol [endoplasmic reticulum] + KLMA_30001 [endoplasmic reticulum] → 3 dolichyl phosphate[endoplasmic reticulum] + KLMA_30001_G3M9 [endoplasmic reticulum]

9017. KLMA_30001_export sp to cytosol (KLMA_30001_export_sp_to_c)
   KLMA_30001_sp [endoplasmic reticulum] → KLMA 30001 sp [cytoplasm]

9018. KLMA_30001_M9_Survaliancecplx formation of misfoled protein_Yos9p_Hrd1p_Hrd3p (KLMA_30001_ERADL_sec_Sbh1p_Sss1p_Ssh1p_Cdc48p_Ubx2p_Ufd1p_Npl4p_complex)
   8 Ubiquitin for Transfer [cytoplasm] + KLMA_30001_M9_misf_G5 [endoplasmic reticulum] → 8 Ubiquitin [cytoplasm] + KLMA 30001 M9 misf G6 [cytoplasm]

9019. KLMA 30001 M9 ERAD sec Dsk2p Rad23p Png1p Uba1p complex (KLMA_30001_ERAD7A_sec_Dsk2p_Rad23p_Png1p_Uba1p_complex)
   KLMA 30001 M9 misf G6 [cytoplasm] → 6 N-acetyl-alpha-D-glucosamine 1-phosphate [cytoplasm] + 21 D-mannose [endoplasmic reticulum] + KLMA 30001 misfolding [cytoplasm]

9020. KLMA 30001 M8 GNG G4 mature LDSV Arf1p Sec3p Sec5p Sec6p Sec8p Sec10p Sec15p Exo70p Exo84p Sec4p Chc1p Clc1p (KLMA_30001_LDSV_sec_Arf1p_Sec3p_Sec5p_Sec6p_Sec8p_Sec10p_Sec15p_Exo70p_Exo84p_Sec4p_Chc1p_Clc1p_complex)
   H2O [cytoplasm] + GTP [cytoplasm] + KLMA 30001 M8 GNG G4 mature[Golgi] [Golgi] → H+ [cytoplasm] + phosphate [cytoplasm] + GDP [cytoplasm] + KLMA_30001_folding [cell envelope]

9021. r_1415_10_fwd_complex_formation
   KLMA_30001_folding [cell envelope] → r 1415 10 fwd complex [cytoplasm]

9022. r_1415_10_rvs_complex_formation
   KLMA_30001_folding [cell envelope] → r 1415 10 rvs complex [cytoplasm]

9023. r_1425_7_fwd_complex_formation
   KLMA_30001_folding [cell envelope] → r 1425 7 fwd complex [cytoplasm]

9024. r_1425_7_rvs_complex_formation
   KLMA_30001_folding [cell envelope] → r 1425 7 rvs complex [cytoplasm]

9025. r_1435_10_fwd_complex_formation
   KLMA_30001_folding [cell envelope] → r 1435 10 fwd complex [cytoplasm]

9026. r_1435_10_rvs_complex_formation
   KLMA_30001_folding [cell envelope] → r 1435 10 rvs complex [cytoplasm]

9027. r_1436_10_fwd_complex_formation
   KLMA_30001_folding [cell envelope] → r 1436 10 fwd complex [cytoplasm]

9028. r_1436_10_rvs_complex_formation
   KLMA_30001_folding [cell envelope] → r 1436 10 rvs complex [cytoplasm]

9029. r_1441_10_fwd_complex_formation
   KLMA_30001_folding [cell envelope] → r 1441 10 fwd complex [cytoplasm]

9030. r_1441_10_rvs_complex_formation
   KLMA_30001_folding [cell envelope] → r 1441 10 rvs complex [cytoplasm]

9031. r_1452_7_fwd_complex_formation
   KLMA_30001_folding [cell envelope] → r 1452 7 fwd complex [cytoplasm]

9032. r_1452_7_rvs_complex_formation
   KLMA_30001_folding [cell envelope] → r 1452 7 rvs complex [cytoplasm]

9033. r_1453_10_fwd_complex_formation
   KLMA_30001_folding [cell envelope] → r 1453 10 fwd complex [cytoplasm]

9034. r_1453_10_rvs_complex_formation
   KLMA_30001_folding [cell envelope] → r 1453 10 rvs complex [cytoplasm]

9035. r_1455_6_fwd_complex_formation
   KLMA_30001_folding [cell envelope] → r 1455 6 fwd complex [cytoplasm]

9036. r_1455_6_rvs_complex_formation
   KLMA_30001_folding [cell envelope] → r 1455 6 rvs complex [cytoplasm]

9037. r_1457_6_fwd_complex_formation
   KLMA_30001_folding [cell envelope] → r 1457 6 fwd complex [cytoplasm]

9038. r_1457_6_rvs_complex_formation
   KLMA_30001_folding [cell envelope] → r 1457 6 rvs complex [cytoplasm]

9039. r_1458_10_fwd_complex_formation
   KLMA_30001_folding [cell envelope] → r 1458 10 fwd complex [cytoplasm]

9040. r_1458_10_rvs_complex_formation
   KLMA_30001_folding [cell envelope] → r 1458 10 rvs complex [cytoplasm]

9041. r_1459_10_fwd_complex_formation
   KLMA_30001_folding [cell envelope] → r 1459 10 fwd complex [cytoplasm]

9042. r_1459_10_rvs_complex_formation
   KLMA_30001_folding [cell envelope] → r 1459 10 rvs complex [cytoplasm]

9043. r_1460_11_fwd_complex_formation
   KLMA_30001_folding [cell envelope] → r 1460 11 fwd complex [cytoplasm]

9044. r_1460_11_rvs_complex_formation
   KLMA_30001_folding [cell envelope] → r 1460 11 rvs complex [cytoplasm]

9045. r_1464_11_fwd_complex_formation
   KLMA_30001_folding [cell envelope] → r 1464 11 fwd complex [cytoplasm]

9046. r_1464_11_rvs_complex_formation
   KLMA_30001_folding [cell envelope] → r 1464 11 rvs complex [cytoplasm]

9047. r_1465_10_fwd_complex_formation
   KLMA_30001_folding [cell envelope] → r 1465 10 fwd complex [cytoplasm]

9048. r_1465_10_rvs_complex_formation
   KLMA_30001_folding [cell envelope] → r 1465 10 rvs complex [cytoplasm]

9049. r_1467_7_fwd_complex_formation
   KLMA_30001_folding [cell envelope] → r 1467 7 fwd complex [cytoplasm]

9050. r_1467_7_rvs_complex_formation
   KLMA_30001_folding [cell envelope] → r 1467 7 rvs complex [cytoplasm]

9051. r_1468_10_fwd_complex_formation
   KLMA_30001_folding [cell envelope] → r 1468 10 fwd complex [cytoplasm]

9052. r_1468_10_rvs_complex_formation
   KLMA_30001_folding [cell envelope] → r 1468 10 rvs complex [cytoplasm]

9053. r_1469_10_fwd_complex_formation
   KLMA_30001_folding [cell envelope] → r 1469 10 fwd complex [cytoplasm]

9054. r_1469_10_rvs_complex_formation
   KLMA_30001_folding [cell envelope] → r 1469 10 rvs complex [cytoplasm]

9055. r_1471_10_fwd_complex_formation
   KLMA_30001_folding [cell envelope] → r 1471 10 fwd complex [cytoplasm]

9056. r_1471_10_rvs_complex_formation
   KLMA_30001_folding [cell envelope] → r 1471 10 rvs complex [cytoplasm]

9057. r_1472_10_fwd_complex_formation
   KLMA_30001_folding [cell envelope] → r 1472 10 fwd complex [cytoplasm]

9058. r_1472_10_rvs_complex_formation
   KLMA_30001_folding [cell envelope] → r 1472 10 rvs complex [cytoplasm]

9059. r_1473_10_fwd_complex_formation
   KLMA_30001_folding [cell envelope] → r 1473 10 fwd complex [cytoplasm]

9060. r_1473_10_rvs_complex_formation
   KLMA_30001_folding [cell envelope] → r 1473 10 rvs complex [cytoplasm]

9061. r_1474_10_fwd_complex_formation
   KLMA_30001_folding [cell envelope] → r 1474 10 fwd complex [cytoplasm]

9062. r_1474_10_rvs_complex_formation
   KLMA_30001_folding [cell envelope] → r 1474 10 rvs complex [cytoplasm]

9063. r_1475_10_fwd_complex_formation
   KLMA_30001_folding [cell envelope] → r 1475 10 fwd complex [cytoplasm]

9064. r_1475_10_rvs_complex_formation
   KLMA_30001_folding [cell envelope] → r 1475 10 rvs complex [cytoplasm]

9065. r_1478_11_fwd_complex_formation
   KLMA_30001_folding [cell envelope] → r 1478 11 fwd complex [cytoplasm]

9066. r_1478_11_rvs_complex_formation
   KLMA_30001_folding [cell envelope] → r 1478 11 rvs complex [cytoplasm]

9067. r_1479_10_fwd_complex_formation
   KLMA_30001_folding [cell envelope] → r 1479 10 fwd complex [cytoplasm]

9068. r_1479_10_rvs_complex_formation
   KLMA_30001_folding [cell envelope] → r 1479 10 rvs complex [cytoplasm]

9069. r_1489_10_complex_formation
   KLMA_30001_folding [cell envelope] → r 1489 10 complex [cytoplasm]

9070. r_1490_12_fwd_complex_formation
   KLMA_30001_folding [cell envelope] → r 1490 12 fwd complex [cytoplasm]

9071. KLMA_30010_Post_translation_PSTA_sec_BIP_NEFS_complex
   15 ATP [cytoplasm] + 15 H2O [cytoplasm] + KLMA 30010 translocate 3 [cytoplasm] → 15 H+ [cytoplasm] + 15 ADP [cytoplasm] + 15 phosphate [cytoplasm] + KLMA_30010 [endoplasmic reticulum]

9072. KLMA_30010_Survaliancecplx formation of misfoled protein_Yos9p_Hrd1p_Hrd3p (KLMA_30010_ERADL_sec_Sbh1p_Sss1p_Ssh1p_Cdc48p_Ubx2p_Ufd1p_Npl4p_complex)
   8 Ubiquitin for Transfer [cytoplasm] + KLMA_30010_misf_G5 [endoplasmic reticulum] → 8 Ubiquitin [cytoplasm] + KLMA 30010 misf G6 [cytoplasm]

9073. KLMA 30010 mature LDSV Arf1p Sec3p Sec5p Sec6p Sec8p Sec10p Sec15p Exo70p Exo84p Sec4p Chc1p Clc1p (KLMA_30010_LDSV_sec_Arf1p_Sec3p_Sec5p_Sec6p_Sec8p_Sec10p_Sec15p_Exo70p_Exo84p_Sec4p_Chc1p_Clc1p_complex)
   H2O [cytoplasm] + GTP [cytoplasm] + KLMA 30010 mature[Golgi] [Golgi] → H+ [cytoplasm] + phosphate [cytoplasm] + GDP [cytoplasm] + KLMA_30010_folding [cell envelope]

9074. r_1321_15_fwd_complex_formation
   KLMA_30010_folding [cell envelope] → r 1321 15 fwd complex [cytoplasm]

9075. r_1321_15_rvs_complex_formation
   KLMA_30010_folding [cell envelope] → r 1321 15 rvs complex [cytoplasm]

9076. r_1323_15_fwd_complex_formation
   KLMA_30010_folding [cell envelope] → r 1323 15 fwd complex [cytoplasm]

9077. r_1323_15_rvs_complex_formation
   KLMA_30010_folding [cell envelope] → r 1323 15 rvs complex [cytoplasm]

9078. r_1324_15_fwd_complex_formation
   KLMA_30010_folding [cell envelope] → r 1324 15 fwd complex [cytoplasm]

9079. r_1324_15_rvs_complex_formation
   KLMA_30010_folding [cell envelope] → r 1324 15 rvs complex [cytoplasm]

9080. r_1331_15_fwd_complex_formation
   KLMA_30010_folding [cell envelope] → r 1331 15 fwd complex [cytoplasm]

9081. r_1331_15_rvs_complex_formation
   KLMA_30010_folding [cell envelope] → r 1331 15 rvs complex [cytoplasm]

9082. r_1334_15_fwd_complex_formation
   KLMA_30010_folding [cell envelope] → r 1334 15 fwd complex [cytoplasm]

9083. r_1334_15_rvs_complex_formation
   KLMA_30010_folding [cell envelope] → r 1334 15 rvs complex [cytoplasm]

9084. r_1335_15_fwd_complex_formation
   KLMA_30010_folding [cell envelope] → r 1335 15 fwd complex [cytoplasm]

9085. r_1335_15_rvs_complex_formation
   KLMA_30010_folding [cell envelope] → r 1335 15 rvs complex [cytoplasm]

9086. r_1336_15_fwd_complex_formation
   KLMA_30010_folding [cell envelope] → r 1336 15 fwd complex [cytoplasm]

9087. r_1336_15_rvs_complex_formation
   KLMA_30010_folding [cell envelope] → r 1336 15 rvs complex [cytoplasm]

9088. r_1337_15_fwd_complex_formation
   KLMA_30010_folding [cell envelope] → r 1337 15 fwd complex [cytoplasm]

9089. r_1337_15_rvs_complex_formation
   KLMA_30010_folding [cell envelope] → r 1337 15 rvs complex [cytoplasm]

9090. r_1338_15_fwd_complex_formation
   KLMA_30010_folding [cell envelope] → r 1338 15 fwd complex [cytoplasm]

9091. r_1338_15_rvs_complex_formation
   KLMA_30010_folding [cell envelope] → r 1338 15 rvs complex [cytoplasm]

9092. r_1339_15_fwd_complex_formation
   KLMA_30010_folding [cell envelope] → r 1339 15 fwd complex [cytoplasm]

9093. r_1339_15_rvs_complex_formation
   KLMA_30010_folding [cell envelope] → r 1339 15 rvs complex [cytoplasm]

9094. r_1343_15_fwd_complex_formation
   KLMA_30010_folding [cell envelope] → r 1343 15 fwd complex [cytoplasm]

9095. r_1343_15_rvs_complex_formation
   KLMA_30010_folding [cell envelope] → r 1343 15 rvs complex [cytoplasm]

9096. r_1344_15_fwd_complex_formation
   KLMA_30010_folding [cell envelope] → r 1344 15 fwd complex [cytoplasm]

9097. r_1344_15_rvs_complex_formation
   KLMA_30010_folding [cell envelope] → r 1344 15 rvs complex [cytoplasm]

9098. r_1350_15_fwd_complex_formation
   KLMA_30010_folding [cell envelope] → r 1350 15 fwd complex [cytoplasm]

9099. r_1350_15_rvs_complex_formation
   KLMA_30010_folding [cell envelope] → r 1350 15 rvs complex [cytoplasm]

9100. r_1355_15_fwd_complex_formation
   KLMA_30010_folding [cell envelope] → r 1355 15 fwd complex [cytoplasm]

9101. r_1355_15_rvs_complex_formation
   KLMA_30010_folding [cell envelope] → r 1355 15 rvs complex [cytoplasm]

9102. r_1380_13_fwd_complex_formation
   KLMA_30010_folding [cell envelope] → r 1380 13 fwd complex [cytoplasm]

9103. r_1380_13_rvs_complex_formation
   KLMA_30010_folding [cell envelope] → r 1380 13 rvs complex [cytoplasm]

9104. r_1381_13_fwd_complex_formation
   KLMA_30010_folding [cell envelope] → r 1381 13 fwd complex [cytoplasm]

9105. r_1381_13_rvs_complex_formation
   KLMA_30010_folding [cell envelope] → r 1381 13 rvs complex [cytoplasm]

9106. r_1382_16_fwd_complex_formation
   KLMA_30010_folding [cell envelope] → r 1382 16 fwd complex [cytoplasm]

9107. r_1382_16_rvs_complex_formation
   KLMA_30010_folding [cell envelope] → r 1382 16 rvs complex [cytoplasm]

9108. r_1390_15_fwd_complex_formation
   KLMA_30010_folding [cell envelope] → r 1390 15 fwd complex [cytoplasm]

9109. r_1390_15_rvs_complex_formation
   KLMA_30010_folding [cell envelope] → r 1390 15 rvs complex [cytoplasm]

9110. r_1398_15_fwd_complex_formation
   KLMA_30010_folding [cell envelope] → r 1398 15 fwd complex [cytoplasm]

9111. r_1398_15_rvs_complex_formation
   KLMA_30010_folding [cell envelope] → r 1398 15 rvs complex [cytoplasm]

9112. r_1562_15_fwd_complex_formation
   KLMA_30010_folding [cell envelope] → r 1562 15 fwd complex [cytoplasm]

9113. r_1562_15_rvs_complex_formation
   KLMA_30010_folding [cell envelope] → r 1562 15 rvs complex [cytoplasm]

9114. r_1568_15_fwd_complex_formation
   KLMA_30010_folding [cell envelope] → r 1568 15 fwd complex [cytoplasm]

9115. r_1568_15_rvs_complex_formation
   KLMA_30010_folding [cell envelope] → r 1568 15 rvs complex [cytoplasm]

9116. r_1569_15_fwd_complex_formation
   KLMA_30010_folding [cell envelope] → r 1569 15 fwd complex [cytoplasm]

9117. r_1569_15_rvs_complex_formation
   KLMA_30010_folding [cell envelope] → r 1569 15 rvs complex [cytoplasm]

9118. r_1585_15_fwd_complex_formation
   KLMA_30010_folding [cell envelope] → r 1585 15 fwd complex [cytoplasm]

9119. r_1585_15_rvs_complex_formation
   KLMA_30010_folding [cell envelope] → r 1585 15 rvs complex [cytoplasm]

9120. r_1586_15_fwd_complex_formation
   KLMA_30010_folding [cell envelope] → r 1586 15 fwd complex [cytoplasm]

9121. r_1586_15_rvs_complex_formation
   KLMA_30010_folding [cell envelope] → r 1586 15 rvs complex [cytoplasm]

9122. r_1588_15_fwd_complex_formation
   KLMA_30010_folding [cell envelope] → r 1588 15 fwd complex [cytoplasm]

9123. r_1588_15_rvs_complex_formation
   KLMA_30010_folding [cell envelope] → r 1588 15 rvs complex [cytoplasm]

9124. Importing KLMA_30013 into m (KLMA_30013_importing_m)
   KLMA 30013 peptide [cytoplasm] → KLMA 30013 peptide [mitochondrion]

9125. export KLMA_30013 subunit from m (KLMA_30013_subunit_export_m)
   KLMA 30013 subunit [mitochondrion] → KLMA 30013 subunit [cytoplasm]

9126. KLMA_30017_Post_translation_PSTA_sec_BIP_NEFS_complex
   14 ATP [cytoplasm] + 14 H2O [cytoplasm] + KLMA 30017 translocate 3 [cytoplasm] → 14 H+ [cytoplasm] + 14 ADP [cytoplasm] + 14 phosphate [cytoplasm] + KLMA_30017 [endoplasmic reticulum]

9127. KLMA_30017_Survaliancecplx formation of misfoled protein_Yos9p_Hrd1p_Hrd3p (KLMA_30017_ERADL_sec_Sbh1p_Sss1p_Ssh1p_Cdc48p_Ubx2p_Ufd1p_Npl4p_complex)
   8 Ubiquitin for Transfer [cytoplasm] + KLMA_30017_misf_G5 [endoplasmic reticulum] → 8 Ubiquitin [cytoplasm] + KLMA 30017 misf G6 [cytoplasm]

9128. KLMA 30017 mature LDSV Arf1p Sec3p Sec5p Sec6p Sec8p Sec10p Sec15p Exo70p Exo84p Sec4p Chc1p Clc1p (KLMA_30017_LDSV_sec_Arf1p_Sec3p_Sec5p_Sec6p_Sec8p_Sec10p_Sec15p_Exo70p_Exo84p_Sec4p_Chc1p_Clc1p_complex)
   H2O [cytoplasm] + GTP [cytoplasm] + KLMA 30017 mature[Golgi] [Golgi] → H+ [cytoplasm] + phosphate [cytoplasm] + GDP [cytoplasm] + KLMA_30017_folding [cell envelope]

9129. r_1318_20_complex_formation
   KLMA_30017_folding [cell envelope] → r 1318 20 complex [cytoplasm]

9130. r_1319_20_fwd_complex_formation
   KLMA_30017_folding [cell envelope] → r 1319 20 fwd complex [cytoplasm]

9131. r_1319_20_rvs_complex_formation
   KLMA_30017_folding [cell envelope] → r 1319 20 rvs complex [cytoplasm]

9132. r_1322_10_complex_formation
   KLMA_30017_folding [cell envelope] → r 1322 10 complex [cytoplasm]

9133. r_1327_20_complex_formation
   KLMA_30017_folding [cell envelope] → r 1327 20 complex [cytoplasm]

9134. r_1330_20_complex_formation
   KLMA_30017_folding [cell envelope] → r 1330 20 complex [cytoplasm]

9135. r_1332_15_complex_formation
   KLMA_30017_folding [cell envelope] → r 1332 15 complex [cytoplasm]

9136. r_1340_11_complex_formation
   KLMA_30017_folding [cell envelope] → r 1340 11 complex [cytoplasm]

9137. r_1342_20_complex_formation
   KLMA_30017_folding [cell envelope] → r 1342 20 complex [cytoplasm]

9138. r_1345_14_complex_formation
   KLMA_30017_folding [cell envelope] → r 1345 14 complex [cytoplasm]

9139. r_1348_1_complex_formation
   KLMA_30017_folding [cell envelope] → r 1348 1 complex [cytoplasm]

9140. r_1354_21_complex_formation
   KLMA_30017_folding [cell envelope] → r 1354 21 complex [cytoplasm]

9141. r_1356_19_complex_formation
   KLMA_30017_folding [cell envelope] → r 1356 19 complex [cytoplasm]

9142. r_1357_22_complex_formation
   KLMA_30017_folding [cell envelope] → r 1357 22 complex [cytoplasm]

9143. r_1359_10_complex_formation
   KLMA_30017_folding [cell envelope] → r 1359 10 complex [cytoplasm]

9144. r_1361_21_complex_formation
   KLMA_30017_folding [cell envelope] → r 1361 21 complex [cytoplasm]

9145. r_1362_13_complex_formation
   KLMA_30017_folding [cell envelope] → r 1362 13 complex [cytoplasm]

9146. r_1363_22_complex_formation
   KLMA_30017_folding [cell envelope] → r 1363 22 complex [cytoplasm]

9147. r_1364_20_complex_formation
   KLMA_30017_folding [cell envelope] → r 1364 20 complex [cytoplasm]

9148. r_1365_24_complex_formation
   KLMA_30017_folding [cell envelope] → r 1365 24 complex [cytoplasm]

9149. r_1367_22_complex_formation
   KLMA_30017_folding [cell envelope] → r 1367 22 complex [cytoplasm]

9150. r_1368_20_complex_formation
   KLMA_30017_folding [cell envelope] → r 1368 20 complex [cytoplasm]

9151. r_1369_21_complex_formation
   KLMA_30017_folding [cell envelope] → r 1369 21 complex [cytoplasm]

9152. r_1370_11_complex_formation
   KLMA_30017_folding [cell envelope] → r 1370 11 complex [cytoplasm]

9153. r_1371_21_complex_formation
   KLMA_30017_folding [cell envelope] → r 1371 21 complex [cytoplasm]

9154. r_1373_21_complex_formation
   KLMA_30017_folding [cell envelope] → r 1373 21 complex [cytoplasm]

9155. r_1374_20_complex_formation
   KLMA_30017_folding [cell envelope] → r 1374 20 complex [cytoplasm]

9156. r_1375_21_complex_formation
   KLMA_30017_folding [cell envelope] → r 1375 21 complex [cytoplasm]

9157. r_1376_20_complex_formation
   KLMA_30017_folding [cell envelope] → r 1376 20 complex [cytoplasm]

9158. r_1377_22_complex_formation
   KLMA_30017_folding [cell envelope] → r 1377 22 complex [cytoplasm]

9159. r_1378_22_complex_formation
   KLMA_30017_folding [cell envelope] → r 1378 22 complex [cytoplasm]

9160. r_1379_21_complex_formation
   KLMA_30017_folding [cell envelope] → r 1379 21 complex [cytoplasm]

9161. r_1401_20_complex_formation
   KLMA_30017_folding [cell envelope] → r 1401 20 complex [cytoplasm]

9162. r_1402_20_complex_formation
   KLMA_30017_folding [cell envelope] → r 1402 20 complex [cytoplasm]

9163. r_1403_20_complex_formation
   KLMA_30017_folding [cell envelope] → r 1403 20 complex [cytoplasm]

9164. r_1559_20_complex_formation
   KLMA_30017_folding [cell envelope] → r 1559 20 complex [cytoplasm]

9165. r_1560_20_complex_formation
   KLMA_30017_folding [cell envelope] → r 1560 20 complex [cytoplasm]

9166. KLMA_30019 Signal peptidase (KLMA_30019_co_translation_TC_sec_SPC_complex)
   H2O [cytoplasm] + KLMA 30019 translocate 3 [cytoplasm] → KLMA_30019 [endoplasmic reticulum] + KLMA_30019_sp [endoplasmic reticulum]

9167. KLMA_30019_ERNG_NG_OSTC_complex ER N-glycosylation (KLMA_30019_ERNG_NG_sec_OSTC_complex)
   2 Glucose(3)Mannose(9)GlucoseNAc(2)-PP-dolichol [endoplasmic reticulum] + KLMA_30019 [endoplasmic reticulum] → 2 dolichyl phosphate[endoplasmic reticulum] + KLMA_30019_G3M9 [endoplasmic reticulum]

9168. KLMA_30019_export sp to cytosol (KLMA_30019_export_sp_to_c)
   KLMA_30019_sp [endoplasmic reticulum] → KLMA 30019 sp [cytoplasm]

9169. KLMA_30019_M9_Survaliancecplx formation of misfoled protein_Yos9p_Hrd1p_Hrd3p (KLMA_30019_ERADL_sec_Sbh1p_Sss1p_Ssh1p_Cdc48p_Ubx2p_Ufd1p_Npl4p_complex)
   8 Ubiquitin for Transfer [cytoplasm] + KLMA_30019_M9_misf_G5 [endoplasmic reticulum] → 8 Ubiquitin [cytoplasm] + KLMA 30019 M9 misf G6 [cytoplasm]

9170. KLMA 30019 M9 ERAD sec Dsk2p Rad23p Png1p Uba1p complex (KLMA_30019_ERAD7A_sec_Dsk2p_Rad23p_Png1p_Uba1p_complex)
   KLMA 30019 M9 misf G6 [cytoplasm] → 4 N-acetyl-alpha-D-glucosamine 1-phosphate [cytoplasm] + 14 D-mannose [endoplasmic reticulum] + KLMA 30019 misfolding [cytoplasm]

9171. KLMA 30019 M8 GNG G4 mature transportFromGolgiToOthercompartment (KLMA_30019_transportFromGolgiToOthercompartment)
   KLMA 30019 M8 GNG G4 mature[Golgi] [Golgi] → KLMA 30019 folding [cytoplasm]

9172. KLMA_30028 Signal peptidase (KLMA_30028_co_translation_TC_sec_SPC_complex)
   H2O [cytoplasm] + KLMA 30028 translocate 3 [cytoplasm] → KLMA_30028 [endoplasmic reticulum] + KLMA_30028_sp [endoplasmic reticulum]

9173. KLMA_30028_OG_EROG_Pmt2p_Pmt5p_Pmt1p_Pmt6p_Pmt4p_Pmt3p_complex ER O-glycosylation (KLMA_30028_OG_EROG_sec_Pmt2p_Pmt5p_Pmt1p_Pmt6p_Pmt4p_Pmt3p_complex)
   2 dolichyl D-mannosyl phosphate [endoplasmic reticulum] + KLMA_30028 [endoplasmic reticulum] → 2 dolichyl phosphate[endoplasmic reticulum] + KLMA_30028_OG_M1 [endoplasmic reticulum]

9174. KLMA_30028_OG_M1_ERNG_NG_OSTC_complex ER N-glycosylation (KLMA_30028_ERNG_NG_sec_OSTC_complex)
   2 Glucose(3)Mannose(9)GlucoseNAc(2)-PP-dolichol [endoplasmic reticulum] + KLMA_30028_OG_M1 [endoplasmic reticulum] → 2 dolichyl phosphate[endoplasmic reticulum] + KLMA_30028_OG_M1_G3M9 [endoplasmic reticulum]

9175. KLMA_30028_export sp to cytosol (KLMA_30028_export_sp_to_c)
   KLMA_30028_sp [endoplasmic reticulum] → KLMA 30028 sp [cytoplasm]

9176. KLMA 30028 OG M1 M9 ERADM sec Sbh1p Sss1p Ssh1p Cdc48p Ubx2p Ufd1p Npl4p complex (KLMA_30028_ERADM_sec_Sbh1p_Sss1p_Ssh1p_Cdc48p_Ubx2p_Ufd1p_Npl4p_complex)
   8 Ubiquitin for Transfer [cytoplasm] + KLMA_30028_OG_M1_M9_misf_G5 [endoplasmic reticulum] → 8 Ubiquitin [cytoplasm] + KLMA 30028 OG M1 M9 misf G6 [cytoplasm]

9177. KLMA 30028 OG M1 M9 ERAD sec Dsk2p Rad23p Png1p Uba1p complex (KLMA_30028_ERAD7A_sec_Dsk2p_Rad23p_Png1p_Uba1p_complex)
   KLMA 30028 OG M1 M9 misf G6 [cytoplasm] → 4 N-acetyl-alpha-D-glucosamine 1-phosphate [cytoplasm] + 16 D-mannose [endoplasmic reticulum] + KLMA 30028 misfolding [cytoplasm]

9178. KLMA 30028 OG M1 M8 GNG G4 GOG G2 mature GLER COPI formation Arf1p Gea1p Gea2p Rer1p Erd2p Cop1p Sec26p Sec27p Sec21p Ret2p Sec28p Ret3p (KLMA_30028_GLER_COPI_formation_sec_Arf1p_Gea1p_Gea2p_Rer1p_Erd2p_Cop1p_Sec26p_Sec27p_Sec21p_Ret2p_Sec28p_Ret3p_complex)
   2 H2O [cytoplasm] + 2 GTP [cytoplasm] + KLMA 30028 OG M1 M8 GNG G4 GOG G2 mature[Golgi] [Golgi] → 2 H+ [cytoplasm] + 2 phosphate [cytoplasm] + 2 GDP [cytoplasm] + KLMA 30028 OG M1 M8 GNG G4 GOG G2 mature COPI G1 [cytoplasm]

9179. KLMA 30028 OG M1 M8 GNG G4 GOG G2 mature GLER COPI uncoating and fission Rer1p Ret2p Cop1p Sec27p Sec21p Bet1p (KLMA_30028_GLER_COPI_uncoating_and_fission_sec_Rer1p_Ret2p_Cop1p_Sec27p_Sec21p_Bet1p_complex)
   KLMA 30028 OG M1 M8 GNG G4 GOG G2 mature COPI G1 [cytoplasm] → KLMA_30028_mature [endoplasmic reticulum]

9180. KLMA_30031 Signal peptidase (KLMA_30031_co_translation_TC_sec_SPC_complex)
   H2O [cytoplasm] + KLMA 30031 translocate 3 [cytoplasm] → KLMA_30031 [endoplasmic reticulum] + KLMA_30031_sp [endoplasmic reticulum]

9181. KLMA_30031_OG_EROG_Pmt2p_Pmt5p_Pmt1p_Pmt6p_Pmt4p_Pmt3p_complex ER O-glycosylation (KLMA_30031_OG_EROG_sec_Pmt2p_Pmt5p_Pmt1p_Pmt6p_Pmt4p_Pmt3p_complex)
   2 dolichyl D-mannosyl phosphate [endoplasmic reticulum] + KLMA_30031 [endoplasmic reticulum] → 2 dolichyl phosphate[endoplasmic reticulum] + KLMA_30031_OG_M1 [endoplasmic reticulum]

9182. KLMA_30031_OG_M1_ERNG_NG_OSTC_complex ER N-glycosylation (KLMA_30031_ERNG_NG_sec_OSTC_complex)
   Glucose(3)Mannose(9)GlucoseNAc(2)-PP-dolichol [endoplasmic reticulum] + KLMA_30031_OG_M1 [endoplasmic reticulum] → dolichyl phosphate[endoplasmic reticulum] + KLMA_30031_OG_M1_G3M9 [endoplasmic reticulum]

9183. KLMA_30031_export sp to cytosol (KLMA_30031_export_sp_to_c)
   KLMA_30031_sp [endoplasmic reticulum] → KLMA 30031 sp [cytoplasm]

9184. KLMA_30031_OG_M1_M9_Survaliancecplx formation of misfoled protein_Yos9p_Hrd1p_Hrd3p (KLMA_30031_ERADL_sec_Sbh1p_Sss1p_Ssh1p_Cdc48p_Ubx2p_Ufd1p_Npl4p_complex)
   8 Ubiquitin for Transfer [cytoplasm] + KLMA_30031_OG_M1_M9_misf_G5 [endoplasmic reticulum] → 8 Ubiquitin [cytoplasm] + KLMA 30031 OG M1 M9 misf G6 [cytoplasm]

9185. KLMA 30031 OG M1 M9 ERAD sec Dsk2p Rad23p Png1p Uba1p complex (KLMA_30031_ERAD7A_sec_Dsk2p_Rad23p_Png1p_Uba1p_complex)
   KLMA 30031 OG M1 M9 misf G6 [cytoplasm] → 2 N-acetyl-alpha-D-glucosamine 1-phosphate [cytoplasm] + 9 D-mannose [endoplasmic reticulum] + KLMA 30031 misfolding [cytoplasm]

9186. KLMA_30034 Signal peptidase (KLMA_30034_co_translation_TC_sec_SPC_complex)
   H2O [cytoplasm] + KLMA 30034 translocate 3 [cytoplasm] → KLMA_30034 [endoplasmic reticulum] + KLMA_30034_sp [endoplasmic reticulum]

9187. KLMA_30034_ERNG_NG_OSTC_complex ER N-glycosylation (KLMA_30034_ERNG_NG_sec_OSTC_complex)
   8 Glucose(3)Mannose(9)GlucoseNAc(2)-PP-dolichol [endoplasmic reticulum] + KLMA_30034 [endoplasmic reticulum] → 8 dolichyl phosphate[endoplasmic reticulum] + KLMA_30034_G3M9 [endoplasmic reticulum]

9188. KLMA_30034_export sp to cytosol (KLMA_30034_export_sp_to_c)
   KLMA_30034_sp [endoplasmic reticulum] → KLMA 30034 sp [cytoplasm]

9189. KLMA_30034_M9_Survaliancecplx formation of misfoled protein_Yos9p_Hrd1p_Hrd3p (KLMA_30034_ERADL_sec_Sbh1p_Sss1p_Ssh1p_Cdc48p_Ubx2p_Ufd1p_Npl4p_complex)
   8 Ubiquitin for Transfer [cytoplasm] + KLMA_30034_M9_misf_G5 [endoplasmic reticulum] → 8 Ubiquitin [cytoplasm] + KLMA 30034 M9 misf G6 [cytoplasm]

9190. KLMA 30034 M9 ERAD sec Dsk2p Rad23p Png1p Uba1p complex (KLMA_30034_ERAD7A_sec_Dsk2p_Rad23p_Png1p_Uba1p_complex)
   KLMA 30034 M9 misf G6 [cytoplasm] → 16 N-acetyl-alpha-D-glucosamine 1-phosphate [cytoplasm] + 56 D-mannose [endoplasmic reticulum] + KLMA 30034 misfolding [cytoplasm]

9191. KLMA 30034 M8 GNG G4 mature LDSV Arf1p Sec3p Sec5p Sec6p Sec8p Sec10p Sec15p Exo70p Exo84p Sec4p Chc1p Clc1p (KLMA_30034_LDSV_sec_Arf1p_Sec3p_Sec5p_Sec6p_Sec8p_Sec10p_Sec15p_Exo70p_Exo84p_Sec4p_Chc1p_Clc1p_complex)
   H2O [cytoplasm] + GTP [cytoplasm] + KLMA 30034 M8 GNG G4 mature[Golgi] [Golgi] → H+ [cytoplasm] + phosphate [cytoplasm] + GDP [cytoplasm] + KLMA_30034_folding [cell envelope]

9192. r_1218_3_complex_formation
   KLMA_30034_folding [cell envelope] → r 1218 3 complex [cytoplasm]

9193. r_1241_4_complex_formation
   KLMA_30034_folding [cell envelope] → r 1241 4 complex [cytoplasm]

9194. r_1243_8_complex_formation
   KLMA_30034_folding [cell envelope] → r 1243 8 complex [cytoplasm]

9195. r_1256_9_complex_formation
   KLMA_30034_folding [cell envelope] → r 1256 9 complex [cytoplasm]

9196. r_1296_3_complex_formation
   KLMA_30034_folding [cell envelope] → r 1296 3 complex [cytoplasm]

9197. r_1297_8_complex_formation
   KLMA_30034_folding [cell envelope] → r 1297 8 complex [cytoplasm]

9198. KLMA_30035 Signal peptidase (KLMA_30035_co_translation_TC_sec_SPC_complex)
   H2O [cytoplasm] + KLMA 30035 translocate 3 [cytoplasm] → KLMA_30035 [endoplasmic reticulum] + KLMA_30035_sp [endoplasmic reticulum]

9199. KLMA_30035_export sp to cytosol (KLMA_30035_export_sp_to_c)
   KLMA_30035_sp [endoplasmic reticulum] → KLMA 30035 sp [cytoplasm]

9200. KLMA_30035_ERADM_sec_Sbh1p_Sss1p_Ssh1p_Cdc48p_Ubx2p_Ufd1p_Npl4p_complex
   8 Ubiquitin for Transfer [cytoplasm] + KLMA_30035_misf_G5 [endoplasmic reticulum] → 8 Ubiquitin [cytoplasm] + KLMA 30035 misf G6 [cytoplasm]

9201. KLMA 30035 mature GLER COPI formation Arf1p Gea1p Gea2p Rer1p Erd2p Cop1p Sec26p Sec27p Sec21p Ret2p Sec28p Ret3p (KLMA_30035_GLER_COPI_formation_sec_Arf1p_Gea1p_Gea2p_Rer1p_Erd2p_Cop1p_Sec26p_Sec27p_Sec21p_Ret2p_Sec28p_Ret3p_complex)
   2 H2O [cytoplasm] + 2 GTP [cytoplasm] + KLMA 30035 mature[Golgi] [Golgi] → 2 H+ [cytoplasm] + 2 phosphate [cytoplasm] + 2 GDP [cytoplasm] + KLMA 30035 mature COPI G1 [cytoplasm]

9202. KLMA 30035 mature GLER COPI uncoating and fission Rer1p Ret2p Cop1p Sec27p Sec21p Bet1p (KLMA_30035_GLER_COPI_uncoating_and_fission_sec_Rer1p_Ret2p_Cop1p_Sec27p_Sec21p_Bet1p_complex)
   KLMA 30035 mature COPI G1 [cytoplasm] → KLMA_30035_mature [endoplasmic reticulum]

9203. KLMA_30035_mature_GLER3_final demand (KLMA_30035_GLER3_Final_demand)
   KLMA_30035_mature [endoplasmic reticulum] → KLMA_30035_folding [endoplasmic reticulum membrane]

9204. r_0362_complex_formation
   KLMA_30035_folding [endoplasmic reticulum membrane] → r 0362 complex [cytoplasm]

9205. r_0375_2_complex_formation
   KLMA_30035_folding [endoplasmic reticulum membrane] → r 0375 2 complex [cytoplasm]

9206. r_0381_complex_formation
   KLMA_30035_folding [endoplasmic reticulum membrane] → r 0381 complex [cytoplasm]

9207. KLMA_30063 Signal peptidase (KLMA_30063_co_translation_TC_sec_SPC_complex)
   H2O [cytoplasm] + KLMA 30063 translocate 3 [cytoplasm] → KLMA_30063 [endoplasmic reticulum] + KLMA_30063_sp [endoplasmic reticulum]

9208. KLMA_30063_ERNG_NG_OSTC_complex ER N-glycosylation (KLMA_30063_ERNG_NG_sec_OSTC_complex)
   Glucose(3)Mannose(9)GlucoseNAc(2)-PP-dolichol [endoplasmic reticulum] + KLMA_30063 [endoplasmic reticulum] → dolichyl phosphate[endoplasmic reticulum] + KLMA_30063_G3M9 [endoplasmic reticulum]

9209. KLMA_30063_export sp to cytosol (KLMA_30063_export_sp_to_c)
   KLMA_30063_sp [endoplasmic reticulum] → KLMA 30063 sp [cytoplasm]

9210. KLMA_30063_M9_Survaliancecplx formation of misfoled protein_Yos9p_Hrd1p_Hrd3p (KLMA_30063_ERADL_sec_Sbh1p_Sss1p_Ssh1p_Cdc48p_Ubx2p_Ufd1p_Npl4p_complex)
   8 Ubiquitin for Transfer [cytoplasm] + KLMA_30063_M9_misf_G5 [endoplasmic reticulum] → 8 Ubiquitin [cytoplasm] + KLMA 30063 M9 misf G6 [cytoplasm]

9211. KLMA 30063 M9 ERAD sec Dsk2p Rad23p Png1p Uba1p complex (KLMA_30063_ERAD7A_sec_Dsk2p_Rad23p_Png1p_Uba1p_complex)
   KLMA 30063 M9 misf G6 [cytoplasm] → 2 N-acetyl-alpha-D-glucosamine 1-phosphate [cytoplasm] + 7 D-mannose [endoplasmic reticulum] + KLMA 30063 misfolding [cytoplasm]

9212. KLMA 30063 M8 GNG G4 mature LDSV Arf1p Sec3p Sec5p Sec6p Sec8p Sec10p Sec15p Exo70p Exo84p Sec4p Chc1p Clc1p (KLMA_30063_LDSV_sec_Arf1p_Sec3p_Sec5p_Sec6p_Sec8p_Sec10p_Sec15p_Exo70p_Exo84p_Sec4p_Chc1p_Clc1p_complex)
   H2O [cytoplasm] + GTP [cytoplasm] + KLMA 30063 M8 GNG G4 mature[Golgi] [Golgi] → H+ [cytoplasm] + phosphate [cytoplasm] + GDP [cytoplasm] + KLMA_30063_folding [cell envelope]

9213. r_0402_1_complex_formation
   KLMA_30063_folding [cell envelope] → r 0402 1 complex [cytoplasm]

9214. KLMA_30073_Post_translation_PSTA_sec_BIP_NEFS_complex
   14 ATP [cytoplasm] + 14 H2O [cytoplasm] + KLMA 30073 translocate 3 [cytoplasm] → 14 H+ [cytoplasm] + 14 ADP [cytoplasm] + 14 phosphate [cytoplasm] + KLMA_30073 [endoplasmic reticulum]

9215. KLMA_30073_Survaliancecplx formation of misfoled protein_Yos9p_Hrd1p_Hrd3p (KLMA_30073_ERADL_sec_Sbh1p_Sss1p_Ssh1p_Cdc48p_Ubx2p_Ufd1p_Npl4p_complex)
   8 Ubiquitin for Transfer [cytoplasm] + KLMA_30073_misf_G5 [endoplasmic reticulum] → 8 Ubiquitin [cytoplasm] + KLMA 30073 misf G6 [cytoplasm]